Cardiolipin Biosynthesis CL(i-14:0/16:0/18:2(9Z,11Z)/22:0) (SMP0315642, PW321307)

Organism: Mus musculus
Category: Metabolite Pathway / Metabolic
Propagated by homology from PW237445

Summary
Cardiolipin (CL) is an important component of the inner mitochondrial membrane where it constitutes about 20% of the total lipid composition. It is essential for the optimal function of numerous enzymes that are involved in mitochondrial energy metabolism (Wikipedia). Cardiolipin biosynthesis occurs mainly in the mitochondria, but there also exists an alternative synthesis route for CDP-diacylglycerol that takes place in the endoplasmic reticulum. This second route may supplement this pathway. All membrane-localized enzymes are coloured dark green in the image. First, dihydroxyacetone phosphate (or glycerone phosphate) from glycolysis is used by the cytosolic enzyme glycerol-3-phosphate dehydrogenase [NAD(+)] to synthesize sn-glycerol 3-phosphate. Second, the mitochondrial outer membrane enzyme glycerol-3-phosphate acyltransferase esterifies an acyl-group to the sn-1 position of sn-glycerol 3-phosphate to form 1-acyl-sn-glycerol 3-phosphate (lysophosphatidic acid or LPA). Third, the enzyme 1-acyl-sn-glycerol-3-phosphate acyltransferase converts LPA into phosphatidic acid (PA or 1,2-diacyl-sn-glycerol 3-phosphate) by esterifying an acyl-group to the sn-2 position of the glycerol backbone. PA is then transferred to the inner mitochondrial membrane to continue cardiolipin synthesis. Fourth, magnesium-dependent phosphatidate cytidylyltransferase catalyzes the conversion of PA into CDP-diacylglycerol. Fifth, CDP-diacylglycerol--glycerol-3-phosphate 3-phosphatidyltransferase synthesizes phosphatidylglycerophosphate (PGP). Sixth, phosphatidylglycerophosphatase and protein-tyrosine phosphatase dephosphorylates PGP to form phosphatidylglycerol (PG). Last, cardiolipin synthase catalyzes the synthesis of cardiolipin by transferring a phosphatidyl group from a second CDP-diacylglycerol to PG. It requires a divalent metal cation cofactor.

Reactions among these elements
1. Dihydroxyacetone phosphate + NADH => Glycerol 3-phosphate + NAD; catalyst: Glycerol-3-phosphate dehydrogenase [NAD(+)], cytoplasmic (Gpd1)
2. Isotetradecanoyl-CoA + Glycerol 3-phosphate => Coenzyme A + LysoPA(i-14:0/0:0); catalyst: Glycerol-3-phosphate acyltransferase

Proteins
Glycerol-3-phosphate dehydrogenase [NAD(+)], cytoplasmic (Gpd1, P13707); Glycerol-3-phosphate dehydrogenase [NAD(+)], cytoplasmic (Gpd1, Q5DTS5); 1-Acyl-sn-glycerol-3-phosphate acyltransferase epsilon (Agpat5, Q9D1E8); 1-acyl-sn-glycerol-3-phosphate acyltransferase epsilon (Agpat5, Q8CGN6); Phosphatidate cytidylyltransferase 2 (Cds2, Q99L43); Phosphatidate cytidylyltransferase 2 (Cds2, Q6NSU1); CDP-diacylglycerol--glycerol-3-phosphate 3-phosphatidyltransferase, mitochondrial (Pgs1, Q8BHF7); CDP-diacylglycerol--glycerol-3-phosphate 3-phosphatidyltransferase, mitochondrial (Pgs1, Q8R4R7); Phosphatidylglycerophosphatase and protein-tyrosine phosphatase 1 (Ptpmt1, Q66GT5); Phosphatidylglycerophosphatase and protein-tyrosine phosphatase 1 (Ptpmt1, Q9D622); Glycerol-3-phosphate acyltransferase; Cardiolipin synthase

Genes in the diagram
Gpam, Crls1

Metabolites
Coenzyme A; Cytidine monophosphate; Cytidine triphosphate; Dihydroxyacetone phosphate; Glycerol 3-phosphate; Hydrogen Ion; Isotetradecanoyl-CoA; LysoPA(i-14:0/0:0); NAD; NADH; PG(16:0/16:0); Phosphate; Pyrophosphate; Water

References
PMID 3027100, PMID 3755721, PMID 3015943, PMID 1721057, PMID 16682971, PMID 16141072